One subsystem of Pichia stipitis (Fxe/biomodels), a genome-scale metabolic model of Scheffersomyces stipitis: 15 reactions.

- 3 Oxygen + 2 Protoporphyrinogen IX → 6 H2O + 2 Protoporphyrin in the mitochondria. Protoporphyrinogen-IX:oxygen oxidoreductase, no gene assigned.
- Protoporphyrin + Fe2+ → 2 H+ + Heme in the mitochondria. protoheme ferro-lyase (protoporphyrin-forming), no gene assigned.
- Heme → Heme O in the mitochondria. Transferases, no gene assigned.
- Heme O → Heme A in the mitochondria. Transferases, no gene assigned.
- Heme → Ferricytochrome c in the mitochondria. Cytochrome c apocytochrome-c-lyase, no gene assigned.
- H+ + NADPH + FMN → NADP+ + Reduced FMN in the cytosol. FMNH2:NADP+ oxidoreductase, no gene assigned.
- Uroporphyrinogen I → 4 CO2 + Coproporphyrinogen I in the cytosol. Uroporphyrinogen I carboxy-lyase, no gene assigned.
- 2 5-Aminolevulinate → 2 H2O + Porphobilinogen in the cytosol. 5-aminolevulinate hydro-lyase (adding 5-aminolevulinate and, no gene assigned.
- H2O + 4 Porphobilinogen → 4 NH3 + Hydroxymethylbilane in the cytosol. porphobilinogen:(4-[2-carboxyethyl]-3-[carboxymethyl]pyrrol-2-, no gene assigned.
- Hydroxymethylbilane → H2O + Uroporphyrinogen III in the cytosol. Hydroxymethylbilane hydro-lyase(cyclizing), no gene assigned.
- 2 S-Adenosyl-L-methionine + Uroporphyrinogen III → 2 S-Adenosyl-L-homocysteine + Precorrin 2 in the cytosol. S-Adenosyl-L-methionine:uroporphyrin-III C-methyltransferase, no gene assigned.
- NAD+ + Precorrin 2 → NADH + H+ + Sirohydrochlorin in the cytosol. S-Adenosyl-L-methionine:uroporphyrin-III C-methyltransferase, no gene assigned.
- Fe2+ + Sirohydrochlorin → 2 H+ + Siroheme in the cytosol. S-Adenosyl-L-methionine:uroporphyrin-III C-methyltransferase, no gene assigned.
- Uroporphyrinogen III → 4 CO2 + Coproporphyrinogen III in the cytosol. Uroporphyrinogen-III carboxy-lyase, no gene assigned.
- Oxygen + Coproporphyrinogen III → 2 H2O + 2 CO2 + Protoporphyrinogen IX in the cytosol. Coproporphyrinogen:oxygen oxidoreductase(decarboxylating), no gene assigned.

Subsystem: Porphyrin and chlorophyll metabolism